Alanine, aspartate and glutamate metabolism - Sphingopyxis sp. USTB-05
KEGG pathway spus00250
Organism: Sphingopyxis sp. USTB-05 (Prokaryotes > Bacteria > Alphaproteobacteria > Sphingopyxis)
Derived from the reference map by orthology, which does not show that the pathway is active here.
Class: Metabolism > Amino acid metabolism

Reactions:
* Succinate semialdehyde => Succinate. Succinate semialdehyde + NAD+ + H2O <=> Succinate + NADH + H+ (R00713, EC 1.2.1.16). Catalysed by succinate-semialdehyde dehydrogenase / glutarate-semialdehyde dehydrogenase: KEC45_15615.
* Succinate semialdehyde => Succinate. Succinate semialdehyde + NADP+ + H2O <=> Succinate + NADPH + H+ (R00714, EC 1.2.1.16, 1.2.1.79). Catalysed by succinate-semialdehyde dehydrogenase / glutarate-semialdehyde dehydrogenase: KEC45_15615.
* L-Glutamate <=> Ammonia + 2-Oxoglutarate. L-Glutamate + NAD+ + H2O <=> 2-Oxoglutarate + Ammonia + NADH + H+ (R00243, EC 1.4.1.2). Catalysed by glutamate dehydrogenase: KEC45_21640.
* L-Glutamate <=> Ammonia + 2-Oxoglutarate. L-Glutamate + NADP+ + H2O <=> 2-Oxoglutarate + Ammonia + NADPH + H+ (R00248, EC 1.4.1.13, 1.4.1.4). Catalysed by glutamate dehydrogenase (NADP+): gdhA (KEC45_17385); glutamate synthase (NADPH) large chain: gltB (KEC45_13410); glutamate synthase (NADPH) small chain: KEC45_13400.
* L-Glutamine + 2-Oxoglutarate => L-Glutamate. 2 L-Glutamate + NADP+ <=> L-Glutamine + 2-Oxoglutarate + NADPH + H+ (R00114, EC 1.4.1.13). Catalysed by glutamate synthase (NADPH) large chain: gltB; glutamate synthase (NADPH) small chain: KEC45_13400.
* L-Glutamate => L-Glutamine. ATP + L-Glutamate + Ammonia <=> ADP + Orthophosphate + L-Glutamine (R00253, EC 6.3.1.2). Catalysed by glutamine synthetase: KEC45_08080, KEC45_08095, glnA (KEC45_16270).
* L-Glutamine => Ammonia + L-Glutamate. L-Glutamine + H2O <=> L-Glutamate + Ammonia (R00256, EC 3.5.1.2, 6.3.5.5). Catalysed by glutaminase: KEC45_18500; carbamoyl-phosphate synthase large subunit: carB (KEC45_13840); carbamoyl-phosphate synthase small subunit: carA (KEC45_13850); phosphoribosylformylglycinamidine synthase subunit PurQ / glutaminase: purQ (KEC45_15280).
* L-Glutamine => Carbamoyl phosphate. 2 ATP + L-Glutamine + HCO3- + H2O <=> 2 ADP + Orthophosphate + L-Glutamate + Carbamoyl phosphate (R00575, EC 6.3.5.5). Catalysed by carbamoyl-phosphate synthase large subunit: carB; carbamoyl-phosphate synthase small subunit: carA.
* L-Glutamine => D-Glucosamine 6-phosphate. L-Glutamine + D-Fructose 6-phosphate <=> L-Glutamate + D-Glucosamine 6-phosphate (R00768, EC 2.6.1.16). Catalysed by glutamine---fructose-6-phosphate transaminase (isomerizing): glmS (KEC45_09695), KEC45_12645.
* L-Glutamine => 5-Phosphoribosylamine. 5-Phosphoribosylamine + Diphosphate + L-Glutamate <=> L-Glutamine + 5-Phospho-alpha-D-ribose 1-diphosphate + H2O (R01072, EC 2.4.2.14). Catalysed by amidophosphoribosyltransferase: purF (KEC45_07550).
* (S)-1-Pyrroline-5-carboxylate <=> L-Glutamate. (S)-1-Pyrroline-5-carboxylate + NAD+ + 2 H2O <=> L-Glutamate + NADH + H+ (R00707, EC 1.2.1.88). Catalysed by RHH-type transcriptional regulator, proline utilization regulon repressor / proline dehydrogenase / delta 1-pyrroline-5-carboxylate dehydrogenase: putA (KEC45_17395).
* (S)-1-Pyrroline-5-carboxylate <=> L-Glutamate. (S)-1-Pyrroline-5-carboxylate + NADP+ + 2 H2O <=> L-Glutamate + NADPH + H+ (R00708, EC 1.2.1.88). Catalysed by RHH-type transcriptional regulator, proline utilization regulon repressor / proline dehydrogenase / delta 1-pyrroline-5-carboxylate dehydrogenase: putA.
* Pyruvate => L-Alanine. L-Alanine + NAD+ + H2O <=> Pyruvate + Ammonia + NADH + H+ (R00396, EC 1.4.1.1). Catalysed by alanine dehydrogenase: ald (KEC45_15755).
* L-Aspartate <=> Oxaloacetate. L-Aspartate + 2-Oxoglutarate <=> Oxaloacetate + L-Glutamate (R00355, EC 2.6.1.1). Catalysed by aspartate aminotransferase: KEC45_16100.
* L-Aspartate => Oxaloacetate. L-Aspartate + H2O + Oxygen <=> Oxaloacetate + Ammonia + Hydrogen peroxide (R00357, EC 1.4.3.16). Catalysed by L-aspartate oxidase: nadB (KEC45_20620).
* L-Asparagine => L-Aspartate. L-Asparagine + H2O <=> L-Aspartate + Ammonia (R00485, EC 3.5.1.1). Catalysed by L-asparaginase: KEC45_05675; L-asparaginase / beta-aspartyl-peptidase: KEC45_02300, KEC45_11510.
* L-Aspartate <=> D-Aspartate (R00491, EC 5.1.1.13). Catalysed by aspartate racemase: KEC45_09780.
* L-Aspartate <=> L-Asparagine. ATP + L-Aspartate + L-Glutamine + H2O <=> AMP + Diphosphate + L-Asparagine + L-Glutamate (R00578, EC 6.3.5.4). Catalysed by asparagine synthase (glutamine-hydrolysing): asnB (KEC45_07340), KEC45_12970.
* L-Aspartate => N6-(1,2-Dicarboxyethyl)-AMP. GTP + IMP + L-Aspartate <=> GDP + Orthophosphate + N6-(1,2-Dicarboxyethyl)-AMP (R01135, EC 6.3.4.4). Catalysed by adenylosuccinate synthase: KEC45_03230.
* N6-(1,2-Dicarboxyethyl)-AMP => Fumarate. N6-(1,2-Dicarboxyethyl)-AMP <=> Fumarate + AMP (R01083, EC 4.3.2.2). Catalysed by adenylosuccinate lyase: purB (KEC45_07820).
* L-Aspartate => N-Carbamoyl-L-aspartate. Carbamoyl phosphate + L-Aspartate <=> Orthophosphate + N-Carbamoyl-L-aspartate (R01397, EC 2.1.3.2). Catalysed by aspartate carbamoyltransferase catalytic subunit: KEC45_11715.
* L-Aspartate => N-(L-Arginino)succinate. ATP + L-Citrulline + L-Aspartate <=> AMP + Diphosphate + N-(L-Arginino)succinate (R01954, EC 6.3.4.5). Catalysed by argininosuccinate synthase: KEC45_03115.
* N-(L-Arginino)succinate => Fumarate. N-(L-Arginino)succinate <=> Fumarate + L-Arginine (R01086, EC 4.3.2.1). Catalysed by argininosuccinate lyase: argH (KEC45_15065).

Compounds on the reference map, across all species:
Ammonia; Pyruvate; L-Glutamate; 2-Oxoglutarate; Oxaloacetate; L-Alanine; Succinate; L-Aspartate; L-Glutamine; Fumarate; L-Asparagine; Citrate; Carbamoyl phosphate; Succinate semialdehyde; 4-Aminobutanoate; D-Glucosamine 6-phosphate; D-Aspartate; N-Carbamoyl-L-aspartate; 2-Oxoglutaramate; N-Acetyl-L-aspartate; 2-Oxosuccinamate; 5-Phosphoribosylamine; N-(L-Arginino)succinate; N6-(1,2-Dicarboxyethyl)-AMP; (S)-1-Pyrroline-5-carboxylate; N-Acetylaspartylglutamate; beta-Citryl-L-glutamate; N-Acetylaspartylglutamylglutamate

Related pathways:
* Glycolysis / Gluconeogenesis; Citrate cycle (TCA cycle); Arginine biosynthesis; Purine metabolism; Pyrimidine metabolism; Glycine, serine and threonine metabolism; Monobactam biosynthesis; Lysine biosynthesis; Arginine and proline metabolism; Histidine metabolism; beta-Alanine metabolism; Cyanoamino acid metabolism; D-Amino acid metabolism; Glutathione metabolism; Amino sugar and nucleotide sugar metabolism; Pyruvate metabolism; Glyoxylate and dicarboxylate metabolism; Butanoate metabolism; C5-Branched dibasic acid metabolism; Nicotinate and nicotinamide metabolism; Pantothenate and CoA biosynthesis; Porphyrin metabolism; Nitrogen metabolism
